Cardiolipin Biosynthesis CL(15:0/a-15:0/i-20:0/i-24:0) (SMP0663114)

Organism: Rattus norvegicus
Category: Metabolite Pathway / Metabolic
Propagated by homology from SMP0222602

Summary
Cardiolipin (CL) is an important component of the inner mitochondrial membrane where it constitutes about 20% of the total lipid composition. It is essential for the optimal function of numerous enzymes that are involved in mitochondrial energy metabolism (Wikipedia). Cardiolipin biosynthesis occurs mainly in the mitochondria, but there also exists an alternative synthesis route for CDP-diacylglycerol that takes place in the endoplasmic reticulum. This second route may supplement this pathway. All membrane-localized enzymes are coloured dark green in the image. First, dihydroxyacetone phosphate (or glycerone phosphate) from glycolysis is used by the cytosolic enzyme glycerol-3-phosphate dehydrogenase [NAD(+)] to synthesize sn-glycerol 3-phosphate. Second, the mitochondrial outer membrane enzyme glycerol-3-phosphate acyltransferase esterifies an acyl-group to the sn-1 position of sn-glycerol 3-phosphate to form 1-acyl-sn-glycerol 3-phosphate (lysophosphatidic acid or LPA). Third, the enzyme 1-acyl-sn-glycerol-3-phosphate acyltransferase converts LPA into phosphatidic acid (PA or 1,2-diacyl-sn-glycerol 3-phosphate) by esterifying an acyl-group to the sn-2 position of the glycerol backbone. PA is then transferred to the inner mitochondrial membrane to continue cardiolipin synthesis. Fourth, magnesium-dependent phosphatidate cytidylyltransferase catalyzes the conversion of PA into CDP-diacylglycerol. Fifth, CDP-diacylglycerol--glycerol-3-phosphate 3-phosphatidyltransferase synthesizes phosphatidylglycerophosphate (PGP). Sixth, phosphatidylglycerophosphatase and protein-tyrosine phosphatase dephosphorylates PGP to form phosphatidylglycerol (PG). Last, cardiolipin synthase catalyzes the synthesis of cardiolipin by transferring a phosphatidyl group from a second CDP-diacylglycerol to PG. It requires a divalent metal cation cofactor.

References
PMID 15057822, PMID 22673903, PMID 15489334, PMID 15632090